One subsystem of Path2Models BMID000000140391, a genome-scale metabolic model of Hippea maritima (strain ATCC 700847 / DSM 10411 / MH2): 17 reactions and 21 genes.
The model assigns no subsystems; reactions are grouped by the KEGG pathway of their KEGG reaction, so a group may be only a fragment of its pathway. Arrows are two-way because the pipeline did not curate directions.

- CoA + acetoacetyl-CoA(4-) <=> 2 acetyl-CoA(4-) in the intracellular. Acetyl-CoA:acetyl-CoA C-acetyltransferase (EC 2.3.1.16, 2.3.1.9), encoded by Hipma_1411. KEGG R00238.
- H(+) + pyruvate + D-glyceraldehyde 3-phosphate <=> CO(2) + 1-deoxy-D-xylulose 5-phosphate(2-) in the intracellular. 1-Deoxy-D-xylulose-5-phosphate pyruvate-lyase (carboxylating) (EC 2.2.1.7), encoded by Hipma_0985 or MetaCyc_GHVE_12_MONOMER or MetaCyc_GHVE_1017_MONOMER. KEGG R05636.
- H(+) + NADPH + 1-deoxy-D-xylulose 5-phosphate(2-) <=> 2-C-methyl-D-erythritol 4-phosphate(2-) + NADP(+) in the intracellular. 1-Deoxy-D-xylulose-5-phosphate isomeroreductase (EC 1.1.1.267), encoded by Hipma_1506 or MetaCyc_GHVE_1563_MONOMER. KEGG R05688.
- H(+) + diphosphate(3-) + 4-CDP-2-C-methyl-D-erythritol(2-) <=> H(+) + 2-C-methyl-D-erythritol 4-phosphate(2-) + CTP(3-) in the intracellular. CTP: 2-C-Methyl-D-erythritol 4-phosphate cytidylyltransferase (EC 2.7.7.60), encoded by Hipma_0769 or MetaCyc_GHVE_796_MONOMER. KEGG R05633.
- Dimethylallyl diphosphate + H2O + NADP(+) <=> H(+) + NADPH + 1-hydroxy-2-methyl-2-(E)-butenyl 4-diphosphate in the intracellular. dimethyallyl diphosphate:NADP+ oxidoreductase (EC 1.17.1.2), encoded by Hipma_1042 or MetaCyc_GHVE_1074_MONOMER. KEGG R07219.
- H(+) + 2-C-methyl-D-erythritol 2,4-cyclic diphosphate(2-) + 2 reduced ferredoxin <=> 2 oxidized ferredoxin + H2O + 1-hydroxy-2-methyl-2-(E)-butenyl 4-diphosphate in the intracellular. (E)-4-hydroxy-3-methylbut-2-en-1-yl-diphosphate:oxidized ferredoxin oxidoreductase (hydrating) (EC 1.17.7.1), encoded by Hipma_1504 or MetaCyc_GHVE_1561_MONOMER. KEGG R08689.
- Dimethylallyl diphosphate + H2O + NAD(+) <=> H(+) + NADH(2-) + 1-hydroxy-2-methyl-2-(E)-butenyl 4-diphosphate in the intracellular. R08210 (EC 1.17.1.2), encoded by Hipma_1042. KEGG R08210.
- H2O + NADP(+) + Isopentenyl diphosphate <=> H(+) + NADPH + 1-hydroxy-2-methyl-2-(E)-butenyl 4-diphosphate in the intracellular. isopentenyl-diphosphate:NAD(P)+ oxidoreductase (EC 1.17.1.2), encoded by Hipma_1042 or MetaCyc_GHVE_1074_MONOMER. KEGG R05884.
- H2O + NAD(+) + Isopentenyl diphosphate <=> H(+) + NADH(2-) + 1-hydroxy-2-methyl-2-(E)-butenyl 4-diphosphate in the intracellular. isopentenyl-diphosphate:NAD+ oxidoreductase (EC 1.17.1.2), encoded by Hipma_1042. KEGG R08209.
- H(+) + 4-CDP-2-C-methyl-D-erythritol 2-phosphate + ADP <=> 4-CDP-2-C-methyl-D-erythritol(2-) + ATP in the intracellular. ATP:4-(Cytidine 5'-diphospho)-2-C-methyl-D-erythritol 2-phosphotransferase (EC 2.7.1.148), encoded by Hipma_1114 or MetaCyc_GHVE_1153_MONOMER. KEGG R05634.
- 4-CDP-2-C-methyl-D-erythritol 2-phosphate <=> 2-C-methyl-D-erythritol 2,4-cyclic diphosphate(2-) + CMP in the intracellular. 2-Phospho-4-(cytidine 5'-diphospho)-2-C-methyl-D-erythritol CMP-lyase (cyclizing) (EC 4.6.1.12), encoded by Hipma_0770 or MetaCyc_GHVE_797_MONOMER. KEGG R05637.
- Dimethylallyl diphosphate <=> Isopentenyl diphosphate in the intracellular. Isopentenyl-diphosphate delta3-delta2-isomerase (EC 5.3.3.2), no gene assigned. KEGG R01123.
- Dimethylallyl diphosphate + Isopentenyl diphosphate <=> Geranyl diphosphate + diphosphate(3-) in the intracellular. GPPSYN-RXN (EC 2.5.1.1, 2.5.1.10, 2.5.1.29), encoded by Hipma_0174. KEGG R01658.
- Geranyl diphosphate + Isopentenyl diphosphate <=> diphosphate(3-) + Farnesyl diphosphate in the intracellular. Geranyl-diphosphate:isopentenyl-diphosphate geranyltrans-transferase (EC 2.5.1.1, 2.5.1.10, 2.5.1.29), encoded by Hipma_0174. KEGG R02003.
- Farnesyl diphosphate + 8 Isopentenyl diphosphate <=> 8 diphosphate(3-) + Undecaprenyl diphosphate in the intracellular. (2E,6E)-farnesyl-diphosphate:isopentenyl-diphosphate cistransferase (adding 8 isopentenyl units) (EC 2.5.1.31), encoded by Hipma_1508 or MetaCyc_GHVE_1565_MONOMER. KEGG R06447.
- Farnesyl diphosphate + Isopentenyl diphosphate <=> diphosphate(3-) + Geranylgeranyl diphosphate in the intracellular. trans,trans-Farnesyl-diphosphate:isopentenyl-diphosphate farnesyltranstransferase (EC 2.5.1.29), encoded by Hipma_0174 or MetaCyc_GHVE_177_MONOMER. KEGG R02061.
- Farnesyl diphosphate + 5 Isopentenyl diphosphate <=> 5 diphosphate(3-) + all-trans-Octaprenyl diphosphate in the intracellular. (2E,6E)-farnesyl-diphosphate:isopentenyl-diphosphate farnesyltranstransferase (adding 5 isopentenyl units) (EC 2.5.1.90), encoded by Hipma_0007. KEGG R09248.

Subsystem: Terpenoid backbone biosynthesis